A KEGG organism pathway
Organism: Dehalococcoides mccartyi CG5 (Prokaryotes > Bacteria > Chloroflexota > Dehalococcoides)
The steps and any description are KEGG's general ones. This genome's genes are matched to them by orthology.

[Reactions]
D-Alanine <=> D-Alanyl-D-alanine. ATP + 2 D-Alanine <=> ADP + Orthophosphate + D-Alanyl-D-alanine (R01150, EC 6.3.2.4). Catalysed by D-alanine-D-alanine ligase: X794_02545.
trans,trans-Farnesyl diphosphate => di-trans,poly-cis-Undecaprenyl diphosphate. trans,trans-Farnesyl diphosphate + 8 Isopentenyl diphosphate <=> di-trans,poly-cis-Undecaprenyl diphosphate + 8 Diphosphate (R06447, EC 2.5.1.31). Catalysed by undecaprenyl diphosphate synthase: X794_01295.

This pathway is Peptidoglycan biosynthesis - Dehalococcoides mccartyi CG5.
KEGG pathway dmz00550
Class: Metabolism > Glycan biosynthesis and metabolism
